Cardiolipin Biosynthesis CL(i-12:0/i-22:0/i-13:0/a-13:0) (SMP0054420, PW055328)

Organism: Homo sapiens
Category: Disease

Steps:
1. NADH + Dihydroxyacetone phosphate + Hydrogen Ion => NAD + Glycerol 3-phosphate; catalyst: Glycerol-3-phosphate dehydrogenase [NAD(+)], cytoplasmic (GPD1)
2. Isododecanoyl-CoA + Glycerol 3-phosphate => Coenzyme A + LPA(i-12:0/0:0); catalyst: Glycerol-3-phosphate acyltransferase 1, mitochondrial (GPAM)
3. LPA(i-12:0/0:0) + Isodocosanoyl-CoA => Coenzyme A + PA(i-12:0/i-22:0); catalyst: 1-acyl-sn-glycerol-3-phosphate acyltransferase epsilon (AGPAT5)
4. PA(i-12:0/i-22:0) + Cytidine triphosphate => CDP-DG(i-12:0/i-22:0) + Pyrophosphate; catalyst: Phosphatidate cytidylyltransferase 2 (CDS2); EC 2.7.7.41
5. CDP-DG(i-12:0/i-22:0) + Glycerol 3-phosphate => Cytidine monophosphate + PGP(i-12:0/i-22:0); catalyst: CDP-diacylglycerol--glycerol-3-phosphate 3-phosphatidyltransferase, mitochondrial (PGS1); EC 2.7.8.5
6. Water + PGP(i-12:0/i-22:0) => PG(i-12:0/i-22:0) + Phosphate; catalyst: Phosphatidylglycerophosphatase and protein-tyrosine phosphatase 1 (PTPMT1)
7. PG(i-12:0/i-22:0) + CDP-DG(i-13:0/a-13:0) => Cytidine monophosphate + CL(i-12:0/i-22:0/i-13:0/a-13:0); catalyst: Cardiolipin synthase (CRLS1)

Linked pathways:
Glycolysis via Dihydroxyacetone phosphate

Proteins:
Phosphatidate cytidylyltransferase 2 (CDS2, O95674); Cardiolipin synthase (CRLS1, Q9UJA2); CDP-diacylglycerol--glycerol-3-phosphate 3-phosphatidyltransferase, mitochondrial (PGS1, Q32NB8); Glycerol-3-phosphate acyltransferase 1, mitochondrial (GPAM, Q9HCL2); Glycerol-3-phosphate dehydrogenase [NAD(+)], cytoplasmic (GPD1, P21695); Phosphatidylglycerophosphatase and protein-tyrosine phosphatase 1 (PTPMT1, Q8WUK0); 1-acyl-sn-glycerol-3-phosphate acyltransferase epsilon (AGPAT5, Q9NUQ2)

Metabolites:
CDP-DG(i-12:0/i-22:0); CDP-DG(i-13:0/a-13:0); CL(i-12:0/i-22:0/i-13:0/a-13:0); Coenzyme A; Cytidine monophosphate; Cytidine triphosphate; Dihydroxyacetone phosphate; Glycerol 3-phosphate; Hydrogen Ion; Isodocosanoyl-CoA; Isododecanoyl-CoA; LPA(i-12:0/0:0); NAD; NADH; PA(i-12:0/i-22:0); PG(i-12:0/i-22:0); PGP(i-12:0/i-22:0); Phosphate; Pyrophosphate; Water

Description:
Cardiolipin (CL) is an important component of the inner mitochondrial membrane where it constitutes about 20% of the total lipid composition. It is essential for the optimal function of numerous enzymes that are involved in mitochondrial energy metabolism. (Wikipedia) Cardiolipin biosynthesis occurs mainly in the mitochondria, but there also exists an alternative synthesis route for CDP-diacylglycerol that takes place in the endoplasmic reticulum. This second route may supplement this pathway. All membrane-localized enzymes are coloured dark green in the image. First, dihydroxyacetone phosphate (or glycerone phosphate) from glycolysis is used by the cytosolic enzyme glycerol-3-phosphate dehydrogenase [NAD(+)] to synthesize sn-glycerol 3-phosphate. Second, the mitochondrial outer membrane enzyme glycerol-3-phosphate acyltransferase esterifies an acyl-group to the sn-1 position of sn-glycerol 3-phosphate to form 1-acyl-sn-glycerol 3-phosphate (lysophosphatidic acid or LPA). Third, the enzyme 1-acyl-sn-glycerol-3-phosphate acyltransferase converts LPA into phosphatidic acid (PA or 1,2-diacyl-sn-glycerol 3-phosphate) by esterifying an acyl-group to the sn-2 position of the glycerol backbone. PA is then transferred to the inner mitochondrial membrane to continue cardiolipin synthesis. Fourth, magnesium-dependent phosphatidate cytidylyltransferase catalyzes the conversion of PA into CDP-diacylglycerol. Fifth, CDP-diacylglycerol--glycerol-3-phosphate 3-phosphatidyltransferase synthesizes phosphatidylglycerophosphate (PGP). Sixth, phosphatidylglycerophosphatase and protein-tyrosine phosphatase dephosphorylates PGP to form phosphatidylglycerol (PG). Last, cardiolipin synthase catalyzes the synthesis of cardiolipin by transferring a phosphatidyl group from a second CDP-diacylglycerol to PG. It requires a divalent metal cation cofactor. Newly synthesized cardiolipins undergo remodeling, a process carried out by the enzyme tafazzin. A mutated tafazzin gene disrupts this post-synthetic remodeling and causes Barth syndrome (BTHS), an X-linked human disease (PMID: 16973164). BTHS patients seem to lack acyl specificity and consequently, many potential cardiolipin species can exist (PMID: 16226238).

References:
PMID 16678169, PMID 21173190, PMID 22409430, PMID 18238778, PMID 16460752, PMID 24549054, PMID 7772607, PMID 14702039, PMID 17974005